Skeletal Muscle ['T3(81438)'] (ACabbia/tissueModels-distance): Bile acid synthesis
Organism: an organism or community that the file does not name
29 reactions and 25 genes.
The model file names no subsystems; reactions are grouped by the subsystem or pathway that their identifiers have in BiGG, VMH, KEGG or MetaCyc, so a group may be only a fragment of its pathway.

- ATP(4-) + ammonium + 5'-xanthylate(2-) => AMP(2-) + GMP(2-) + 2 proton + diphosphate(3-) in the cytoplasm. Xanthosine-5-phosphate:ammonia ligase (AMP-forming) Purine metabolism EC:6.3.4.1, encoded by HGNC:4378.
- choloyl-CoA(4-) + glycine <=> coenzyme A(4-) + glycocholate in the cytoplasm. Choloyl-CoA:glycine N-choloyltransferase Bile acid biosynthesis / Taurine and hypotaurine metabolism EC:2.3.1.65, encoded by HGNC:932.
- chenodeoxycholoyl-CoA + glycine <=> coenzyme A(4-) + glycochenodeoxycholate in the cytoplasm. glycine N-choloyltransferase EC:2.3.1.65, encoded by HGNC:932.
- water + propionyl-CoA(4-) <=> coenzyme A(4-) + proton + propionate in the cytoplasm. RE2649, encoded by HGNC:33128 or HGNC:33159 or HGNC:932.
- (25R)-3alpha,7alpha,12alpha-trihydroxy-5beta-cholestan-26-oyl-CoA(4-) + dioxygen => 3alpha,7alpha,12alpha-trihydroxy-5beta-cholest-24-en-26-oyl-CoA + hydrogen peroxide in the peroxisome. acyl-Coenzyme A dehydrogenase family, member 9  Bile acid biosynthesis EC:1.3.3.6, encoded by HGNC:121 or HGNC:119.
- 3alpha,7alpha,12alpha-trihydroxy-5beta-cholest-24-en-26-oyl-CoA + water => 3alpha,7alpha,12alpha,24-tetrahydroxy-5beta-cholestan-26-oyl-CoA in the peroxisome. (24R,25R)-3alpha,7alpha,12alpha,24-tetrahydroxy-5beta-cholestanoyl- CoA hydro-lyase Bile acid biosynthesis EC:4.2.1.107, encoded by HGNC:5213.
- 3alpha,7alpha,12alpha,24-tetrahydroxy-5beta-cholestan-26-oyl-CoA + NAD(1-) => 3alpha,7alpha,12alpha-trihydroxy-24-oxo-5beta-cholestan-26-oyl-CoA(4-) + proton + NADH(2-) in the peroxisome. hydroxysteroid (17-beta) dehydrogenase 4  Bile acid biosynthesis EC:1.1.1.35, encoded by HGNC:5213.
- chenodeoxycholoyl-CoA + 2 proton + 2 NADH(2-) + propionyl-CoA(4-) => coenzyme A(4-) + 3alpha,7alpha-dihydroxy-5beta-cholestan-26-oyl-CoA + water + 2 NAD(1-) in the peroxisome. Propanoyl-CoA:acetyl-CoA C-acyltransferase Bile acid biosynthesis EC:2.3.1.16, encoded by HGNC:82.
- choloyl-CoA(4-) + water <=> Cholate c + coenzyme A(4-) + proton in the mitochondrion. RE1834, encoded by HGNC:18431 or HGNC:24157.
- chenodeoxycholoyl-CoA + water <=> chenodeoxycholate + coenzyme A(4-) + proton in the mitochondrion. RE1835 (EC 3.1.2.27), encoded by HGNC:18431 or HGNC:24157.
- water + propionyl-CoA(4-) => coenzyme A(4-) + proton + propionate in the mitochondrion. RE2649, encoded by HGNC:18431 or HGNC:24157.
- NAD(1-) + 26-hydroxycholesterol <=> proton + NADH(2-) + 7alpha-hydroxycholest-4-en-3-one in the endoplasmic reticulum. RE2814, no gene assigned.
- water + NAD(1-) + 3alpha,7alpha-dihydroxy-5beta-cholestan-26-al <=> 3alpha,7alpha-dihydroxy-5beta-cholestan-26-oic acid + 2 proton + NADH(2-) in the cytoplasm. 3alpha,7alpha-Dihydroxy-5beta-cholestan-26-al:NAD+ oxidoreductase Bile acid biosynthesis EC:1.2.1.3, encoded by HGNC:403 or HGNC:407 or HGNC:412 or HGNC:877.
- NAD(1-) + 5beta-cholestane-3alpha,7alpha,26-triol <=> proton + NADH(2-) + 3alpha,7alpha-dihydroxy-5beta-cholestan-26-al in the cytoplasm. alcohol dehydrogenase Bile acid biosynthesis EC:1.1.1.1, encoded by (HGNC:249 and HGNC:250 and HGNC:251) or HGNC:252 or HGNC:253 or HGNC:255 or HGNC:256.
- NAD(1-) + 5beta-cholestane-3alpha,7alpha,12alpha,26-tetrol <=> proton + NADH(2-) + 3alpha,7alpha,12alpha-trihydroxy-5beta-cholestan-26-al in the cytoplasm. RE2625, no gene assigned.
- 2 proton + NADH(2-) + 3alpha,7alpha,12alpha-trihydroxy-5beta-cholestan-26-oic acid <=> water + NAD(1-) + 3alpha,7alpha,12alpha-trihydroxy-5beta-cholestan-26-al in the cytoplasm. RE3346, encoded by HGNC:405 or HGNC:412.
- water + NADP(3-) + 3alpha,7alpha,12alpha-trihydroxy-5beta-cholestan-26-al <=> 2 proton + NADPH(4-) + 3alpha,7alpha,12alpha-trihydroxy-5beta-cholestan-26-oic acid in the cytoplasm. RE2626, no gene assigned.
- proton + NADPH(4-) + dioxygen + 5beta-cholestane-3alpha,7alpha,12alpha-triol <=> water + NADP(3-) + 5beta-cholestane-3alpha,7alpha,12alpha,26-tetrol in the cytoplasm. 5beta-Cholestane-3alpha,7alpha,12alpha-triol,NADPH:oxygen oxidoreductase (26-hydroxylating) Bile acid biosynthesis EC:1.14.13.15, no gene assigned.
- NADP(3-) + 5beta-cholestane-3alpha,7alpha,12alpha-triol <=> proton + NADPH(4-) + 7alpha,12alpha-dihydroxy-5beta-cholestan-3-one in the cytoplasm. 3alpha,7alpha,12alpha-Trihydroxy-5beta-cholestane:NADP+ oxidoreductase (B-specific); 3alpha,7alpha,12alpha-Trihydroxy-5beta-cholestane:NADP+ oxidoreductase Bile acid biosynthesis EC:1.1.1.50, encoded by HGNC:387.
- NAD(1-) + 5beta-cholestane-3alpha,7alpha,26-triol <=> proton + NADH(2-) + 3alpha,7alpha-dihydroxy-5beta-cholestan-26-al in the mitochondrion. RE1804, encoded by HGNC:2605.
- NAD(1-) + 5beta-cholestane-3alpha,7alpha,12alpha,26-tetrol <=> proton + NADH(2-) + 3alpha,7alpha,12alpha-trihydroxy-5beta-cholestan-26-al in the mitochondrion. RE2625, encoded by HGNC:2605.
- NAD(1-) + 26-hydroxycholesterol <=> proton + NADH(2-) + 7alpha-hydroxycholest-4-en-3-one in the mitochondrion. RE2814, no gene assigned.
- 2 proton + NADH(2-) + 3alpha,7alpha,12alpha-trihydroxy-5beta-cholestan-26-oic acid => water + NAD(1-) + 3alpha,7alpha,12alpha-trihydroxy-5beta-cholestan-26-al in the mitochondrion. RE3346, encoded by HGNC:404 or HGNC:407 or HGNC:877.
- water + NADP(3-) + 3alpha,7alpha,12alpha-trihydroxy-5beta-cholestan-26-al <=> 2 proton + NADPH(4-) + 3alpha,7alpha,12alpha-trihydroxy-5beta-cholestan-26-oic acid in the mitochondrion. RE2626, encoded by HGNC:2605.
- water + NADP(3-) + 3alpha,7alpha-dihydroxy-5beta-cholestan-26-al <=> 3alpha,7alpha-dihydroxy-5beta-cholestan-26-oic acid + 2 proton + NADPH(4-) in the mitochondrion. RE1807, encoded by HGNC:2605.
- 2 proton + 2 NADPH(4-) + 7alpha-hydroxycholest-4-en-3-one => 2 NADP(3-) + 5beta-cholestane-3alpha,7alpha-diol in the mitochondrion. RE1810, no gene assigned.
- NADP(3-) + 26-hydroxycholesterol <=> 3beta-hydroxy-5-cholestenal + proton + NADPH(4-) in the mitochondrion. RE1827, encoded by HGNC:2605.
- 3beta-hydroxy-5-cholestenal + water + NADP(3-) <=> 3beta-hydroxy-5-cholestene-27-oate + 2 proton + NADPH(4-) in the mitochondrion. RE1830, encoded by HGNC:2605.
- 3beta,7alpha-dihydroxy-5-cholestenoate + NADP(3-) <=> 7alpha-hydroxy-3-oxo-4-cholestenoic acid anion + proton + NADPH(4-) in the mitochondrion. RE1829, encoded by HGNC:2605.